Exchange and demand reactions in Fusobacterium necrophorum subsp funduliforme ATCC 51357
Subsystem of EMBL GEMs Fusobacterium necrophorum subsp funduliforme ATCC 51357, a genome-scale metabolic model of Fusobacterium necrophorum subsp funduliforme ATCC 51357. It holds 138 reactions.

Boundary reactions, extracellular space, both ways: D-Glucose; H2O; Meso-2,6-Diaminoheptanedioate; H+; 2-Oxobutanoate; L-Leucine; 3-Methylbutanoic acid; 4-Aminobenzoate; L-Alanine; 4-Hydroxy-L-threonine; Chloride; 6-Phospho-D-gluconate; L Arabinitol; Acetoacetate; Acetaldehyde; N-Acetyl-D-glucosamine; Acetate; Choline; N-Acetylneuraminate; Phosphate; Ammonium; Adenine; L-Malate; L-Asparagine; D-Alanine; L-Glutamine; Glycine; L-Threonine; L-Arginine; Cys-Gly; Maltose; Fe3+; L-Lysine; Ornithine; Potassium; L-Proline; Beta-Alanine; Methanol; Butyrate (n-C4:0); Benzoate; Calcium; 1,5-Diaminopentane; N,N'-diacetylchitobiose; Citrate; Magnesium; Mn2+; Co2+; Zinc; Succinate; CO2; Core oligosaccharide lipid A; L-Carnitine; Cu2+; O2; L-Cystathionine; L-Glutamate; Cytidine; Deoxycytidine; D-Lactate; Phosphoethanolamine KDO(2)-lipid (A); Ethanolamine; Ethanol; H2; Fe2+; Enterochelin; Fe-enterobactin; D-Fructose; Sn-Glycero-3-phosphocholine; Sn-Glycero-3-phosphoethanolamine; Glycerophosphoglycerol; Sn-Glycero-3-phospho-1-inositol; Glycerophosphoserine; D-Galactose; Galactitol; Reduced glutathione; D-Gluconate; D Gluconate; D-Glucuronate; Glycerol 3-phosphate; D-Glyceraldehyde; Glycine betaine; Glycerol; 4-Amino-4-deoxy-L-arabinose modified core oligosaccharide lipid A (G. metallireducens, variant 1); Oxidized glutathione; Hydrogen peroxide; Guanine; Hydrogen sulfide; Protoheme; L-Histidine; Hypoxanthine; Hexanoate (n-C6:0); Taurine; Indole 3 acetaldehyde; L-Isoleucine; Indole; Myo-Inositol; KDO(2)-lipid IV(A); L-Lactate; D-Mannose 1-phosphate; Two linked disacharide pentapeptide murein units (uncrosslinked, middle of chain); Two disacharide linked murein units, pentapeptide crosslinked tetrapeptide (A2pm->D-ala) (middle of chain); Three disacharide linked murein units (pentapeptide crosslinked tetrapeptide (A2pm->D-ala) tetrapeptide corsslinked tetrapeptide (A2pm->D-ala)) (middle of chain); Two disacharide linked murein units, tetrapeptide corsslinked tetrapeptide (A2pm->D-ala) (middle of chain); Three disacharide linked murein units (tetrapeptide crosslinked tetrapeptide (A2pm->D-ala) & tetrapeptide corsslinked tetrapeptide (A2pm->D-ala)) (middle of chain); Two linked disacharide pentapeptide and tetrapeptide murein units (uncrosslinked, middle of chain); Two linked disacharide tetrapeptide murein units (uncrosslinked, middle of chain); Two linked disacharide tetrapeptide and tripeptide murein units (uncrosslinked, middle of chain); Two linked disacharide pentapeptide and tripeptide murein units (uncrosslinked, middle of chain); Undecaprenyl diphosphate; NMN; Nitrite; Nitrate; Undecaprenyl diphosphate galactose-rhamnose-mannose-abequose-acetyl; (R)-Pantothenate; Propionate (n-C3:0); L-Prolinylglycine; O-Phospho-L-serine; Putrescine; Pyruvate; Sulfate; L-Valine; Spermidine; Urea; D-Ribose; Salmochelin-S4-Fe-III; Salmochelin-S4; D-Sorbitol; Sulfite; Sulfur; Sucrose; Toluene; Thiosulfate; Undecaprenyl phosphate; Uracil; Xanthine.
Boundary reactions, cytosol, leaves the system: P-Cresol; 4-Hydroxy-benzyl alcohol; 5'-deoxyribose.